One subsystem of model_glucose_p_val_ethanol (bioasp/seed2lp), a genome-scale metabolic model of Escherichia coli str. K-12 substr. MG1655: 14 reactions and 22 genes.
The model file names no subsystems; reactions are grouped by the subsystem or pathway that their identifiers have in BiGG, VMH, KEGG or MetaCyc, so a group may be only a fragment of its pathway.

- 2-Demethylmenaquinol 8 + Fumarate -> 2-Demethylmenaquinone 8 + Succinate in the cytosol. Fumarate reductase (EC 1.3.99.1), encoded by frdD and frdC and frdB and frdA.
- ATP + CoA + Succinate <-> ADP + Phosphate + Succinyl-CoA in the cytosol. Succinyl-CoA synthetase (ADP-forming) (EC 6.2.1.5), encoded by sucC and sucD.
- Fumarate + H2O <-> L-Malate in the cytosol. Fumarase (EC 4.2.1.2), encoded by fumA or fumB or fumC.
- L-Malate + NAD+ <-> H+ + NADH + Oxaloacetate in the cytosol. Malate dehydrogenase (EC 1.1.1.37, 1.1.1.299), encoded by mdh.
- Acetyl-CoA + H2O + Oxaloacetate -> Citrate + CoA + H+ in the cytosol. Citrate synthase (EC 2.3.3.16, 2.3.3.1, 2.3.3.3), encoded by gltA.
- Citrate <-> Cis-Aconitate + H2O in the cytosol. Aconitase (half-reaction A, Citrate hydro-lyase) (EC 4.2.1.3), encoded by acnB or acnA.
- Cis-Aconitate + H2O <-> Isocitrate in the cytosol. Aconitase (half-reaction B, Isocitrate hydro-lyase) (EC 4.2.1.3), encoded by acnB or acnA.
- Isocitrate + NADP+ <-> 2-Oxoglutarate + CO2 + NADPH in the cytosol. Isocitrate dehydrogenase (NADP) (EC 1.1.1.42), encoded by icd.
- 2-Oxoglutarate + CoA + NAD+ -> CO2 + NADH + Succinyl-CoA in the cytosol. 2-Oxogluterate dehydrogenase (EC 1.2.1.52, 2.3.1.61, 1.8.1.4, 1.2.4.2), encoded by lpd and sucA and sucB.
- Citrate -> Acetate + Oxaloacetate in the cytosol. Citrate lyase (EC 4.1.3.6), encoded by citF and citE and citD and citX.
- L-Malate + O2 <-> Hydrogen peroxide + Oxaloacetate in the cytosol. Malate oxidase (EC 1.1.5.4), no gene assigned.
- L-Malate + Ubiquinone-8 -> Oxaloacetate + Ubiquinol-8 in the cytosol. Malate dehydrogenase (ubiquinone 8 as acceptor), encoded by mqo.
- L-Malate + Menaquinone 8 -> Menaquinol 8 + Oxaloacetate in the cytosol. Malate dehydrogenase (menaquinone 8 as acceptor), encoded by mqo.
- Fumarate + Menaquinol 8 -> Menaquinone 8 + Succinate in the cytosol. Fumarate reductase, encoded by frdD and frdC and frdB and frdA.

Subsystem: Citric Acid Cycle